Peptidoglycan biosynthesis in an organism or community that the file does not name
Subsystem of 699034.5.definedminimal (emmamglass/reconstructor), a genome-scale metabolic model of an organism or community that the file does not name. It holds 8 reactions and 9 genes.
The model file names no subsystems; reactions are grouped by the subsystem or pathway that their identifiers have in BiGG, VMH, KEGG or MetaCyc, so a group may be only a fragment of its pathway.
Identifiers like halk:CUU95_12670 are KEGG genes, often of other species, which seem to stand in for this genome's matching genes.

1. Udp-N-Acetylmuramoyl-L-Alanyl-D-Glutamyl-L-Lysine:Alanyl-D-Alanine Ligase (Adp-Forming) (rxn03140_c), EC 6.3.2.10
   UDP-N-acetylmuramoyl-L-alanyl-D-glutamyl-L-lysine + ATP + Ala-Ala <=> UDP-N-acetylmuramoyl-L-alanyl-D-glutamyl-L-lysyl-D-alanyl-D-alanine + ADP + Phosphate + H+  (cytosol)
   Genes: halk:CUU95_12670 or dsf:UWK_01734 or cdc:CD196_2496 or thu:AC731_011185

2. Undecaprenyl-diphosphate phosphohydrolase (rxn03901_c), EC 3.6.1.27
   Bactoprenyl diphosphate + H2O => Undecaprenylphosphate + Phosphate + 2 H+  (cytosol)
   Genes: cdc:CD196_2774 or cdc:CD196_1195

3. Udpmurac(Oyl-L-Ala-D-Gamma-Glu-L-Lys-D-Ala-D-Ala):Undecaprenyl-Phosphate Phospho-N-Acetylmuramoyl-Pentapeptide-Transferase (rxn03903_c), EC 2.7.8.13
   UDPMurAc(oyl-L-Ala-D-gamma-Glu-L-Lys-D-Ala-D-Ala) + Undecaprenylphosphate <=> MurAc(oyl-L-Ala-D-gamma-Glu-L-Lys-D-Ala-D-Ala)-diphospho- undecaprenol + UMP  (cytosol)
   Genes: pdc:CDIF630_02908

4. Udp-N-Acetylmuramoyl-L-Alanyl-Gamma-D-Glutamyl-Meso-2,6-Diaminopimeloyl-D-Alanyl-D-Alanine:Undecaprenyl-Phosphate Phospho-N-Acetylmuramoyl-Pentapeptide-Transferase (rxn03904_c), EC 2.7.8.13
   Undecaprenylphosphate + UDP-N-acetylmuramoyl-L-alanyl-D-glutamyl-6-carboxy-L-lysyl-D-alanyl- D-alanine <=> UMP + Undecaprenyl-diphospho-N-acetylmuramoyl-L-alanyl-D-glutamyl-meso-2-6-diaminopimeloyl-D-alanyl-D-alanine  (cytosol)
   Genes: pdc:CDIF630_02908

5. Udp-N-Acetyl-D-Glucosamine:Undecaprenyl-Diphospho-N-Acetylmuramoyl-L-Alanyl-Gamma-D-Glutamyl-Meso-2,6-Diaminopimeloyl-D-Alanyl-D-Alanine 4-Beta-N-Acetylglucosaminlytransferase (rxn03408_c), EC 2.4.1.227
   Undecaprenyl-diphospho-N-acetylmuramoyl-L-alanyl-D-glutamyl-meso-2-6-diaminopimeloyl-D-alanyl-D-alanine + UDP-N-acetylglucosamine <=> Undecaprenyl-diphospho-N-acetylmuramoyl--N-acetylglucosamine-L-ala-D-glu-meso-2-6-diaminopimeloyl-D-ala-D-ala + UDP  (cytosol)
   Genes: lxy:O159_16300 or pdc:CDIF630_02905

6. Udp-N-Acetyl-D-Glucosamine:N-Acetyl-Alpha-D-Muramyl(Oyl-L-Ala-Gamma-D-Glu-L-Lys-D-Ala-D-Ala)-Diphosphoundecaprenol 4-Beta-N-Acetylglucosaminlytransferase (rxn03933_c), EC 2.4.1.227
   MurAc(oyl-L-Ala-D-gamma-Glu-L-Lys-D-Ala-D-Ala)-diphospho- undecaprenol + UDP-N-acetylglucosamine <=> Undecaprenyl-diphospho-N-acetylmuramoyl-(N-acetylglucosamine)-L-alanyl-gamma-D-glutamyl-L-lysyl-D-alanyl-D-alanine + UDP  (cytosol)
   Genes: lxy:O159_16300 or pdc:CDIF630_02905

7. UDP-N-acetylmuramoyl-L-alanyl-D-glutamate:L-lysine ligase (rxn02010_c), EC 6.3.2.7
   ATP + L-Lysine + UDP-N-acetylmuramoyl-L-alanyl-D-glutamate => UDP-N-acetylmuramoyl-L-alanyl-gamma-D-glutamyl-L-lysine + ADP + Phosphate + H+  (cytosol)

8. UDP-N-acetylmuramoyl-L-alanyl-D-glutamyl-L-lysine:alanyl-D-alanine (rxn03141_c), EC 6.3.2.10
   UDP-N-acetylmuramoyl-L-alanyl-gamma-D-glutamyl-L-lysine + ATP + Ala-Ala => UDPMurAc(oyl-L-Ala-D-gamma-Glu-L-Lys-D-Ala-D-Ala) + ADP + Phosphate + H+  (cytosol)